Pentose and glucuronate interconversions - Burkholderia pseudomallei 1026b
KEGG pathway bpz00040
Organism: Burkholderia pseudomallei 1026b (Prokaryotes > Bacteria > Betaproteobacteria > Burkholderia)
Projected from a reference pathway through KEGG orthologs, so not all of it need apply to this organism.
Only part of this genome's gene assignments is listed here.
Class: Metabolism > Carbohydrate metabolism

[Reactions]
  UDP-glucose <=> UDP-glucuronate. UDP-glucose + H2O + 2 NAD+ <=> UDP-glucuronate + 2 NADH + 2 H+ (R00286, EC 1.1.1.22). Catalysed by UDPglucose 6-dehydrogenase: udg (BP1026B_I0801), udg2 (BP1026B_II1964).
  Xylitol <=> D-Xylulose. Xylitol + NAD+ <=> D-Xylulose + NADH + H+ (R01896, EC 1.1.1.9). Catalysed by D-xylulose reductase: BP1026B_II1310.
  D-Xylulose <=> D-Xylulose 5-phosphate. ATP + D-Xylulose <=> ADP + D-Xylulose 5-phosphate (R01639, EC 2.7.1.17). Catalysed by xylulokinase: dalK (BP1026B_I2711), BP1026B_I2733, BP1026B_II1312, BP1026B_II2180.
  D-Glucose 1-phosphate => UDP-glucose. UTP + D-Glucose 1-phosphate <=> Diphosphate + UDP-glucose (R00289, EC 2.7.7.9). Catalysed by UTP--glucose-1-phosphate uridylyltransferase: BP1026B_I0543, galU (BP1026B_I1950), gtaB (BP1026B_II1799).
  D-Fructuronate <=> D-Mannonate. D-Mannonate + NAD+ <=> D-Fructuronate + NADH + H+ (R02454, EC 1.1.1.57). Catalysed by fructuronate reductase: BP1026B_II1566.
  D-Mannonate <=> 2-Dehydro-3-deoxy-D-gluconate. D-Mannonate <=> 2-Dehydro-3-deoxy-D-gluconate + H2O (R05606, EC 4.2.1.8). Catalysed by mannonate dehydratase: rspA (BP1026B_II1568).
  D-Altronate => 2-Dehydro-3-deoxy-D-gluconate. D-Altronate <=> 2-Dehydro-3-deoxy-D-gluconate + H2O (R01540, EC 4.2.1.7). Catalysed by altronate dehydratase large subunit: BP1026B_II0868.
  L-Gulonate <=> D-Fructuronate. L-Gulonate + NAD+ <=> D-Fructuronate + NADH + H+ (R10848, EC 1.1.1.380). Catalysed by L-gulonate 5-dehydrogenase: rspB (BP1026B_II1569).
  D-Xylose => D-Xylonolactone. D-Xylose + NAD+ <=> D-Xylonolactone + NADH + H+ (R01429, EC 1.1.1.175). Catalysed by D-xylose 1-dehydrogenase: BP1026B_I0344.
  2,5-Dioxopentanoate => 2-Oxoglutarate. 2,5-Dioxopentanoate + NADP+ + H2O <=> 2-Oxoglutarate + NADPH + H+ (R00264, EC 1.2.1.26). Catalysed by 2,5-dioxopentanoate dehydrogenase: BP1026B_II0035, BP1026B_II0359.
  4-Deoxy-L-threo-hex-4-enopyranuronate <=> 5-Dehydro-4-deoxy-D-glucuronate (R13196, EC 4.2.99.25). Catalysed by unsaturated pyranuronate lyase: BP1026B_II1936.
  D-Ribulose 5-phosphate <=> D-Xylulose 5-phosphate (R01529, EC 5.1.3.1). Catalysed by ribulose-phosphate 3-epimerase: BP1026B_I0252.
  D-Ribulose 1-phosphate <=> Glycerone phosphate + Glycolaldehyde (R12696, EC 4.1.2.17). Catalysed by L-fuculose-phosphate aldolase: BP1026B_I2602.
  D-Arabitol <=> D-Xylulose. D-Arabitol + NAD+ <=> D-Xylulose + NADH + H+ (R05604, EC 1.1.1.11). Catalysed by D-arabinitol 4-dehydrogenase: dalD (BP1026B_I2710).
